Unassigned in Escherichia coli P0302308 12
Subsystem of AGORA2 Escherichia coli P0302308 12, a genome-scale metabolic model of Escherichia coli P0302308 12, version 2.01. It holds 5 reactions and 3 genes.

1. Propanoate:CoA ligase (AMP-forming) irreversible
   ATP + H+ + Propionate → Propinol adenylate + Diphosphate  (cytosol)
   Genes: ECP030230812_RS03295

2. Propinol Adenylate:Coa Ligase (AMP-Forming) Ec:6.2.1.17 Ec:6.2.1.1
   Propinol adenylate + CoA ⇌ AMP + H+ + Propanoyl-CoA  (cytosol)
   Genes: ECP030230812_RS03295
   MetaNetX MNXR5630

3. ATP:(R)-Glycerate 3-Phosphotransferase Ec:2.7.1.31
   ATP + D-glycerate → 3-Phospho-D-glycerate + ADP + H+  (cytosol)
   Genes: ECP030230812_RS21040
   MetaNetX MNXR2756

4. Isocitrate:NADP+ Oxidoreductase (Decarboxylating) Ec:1.1.1.42
   Isocitrate + NADP+ ⇌ oxalatosuccinate(3-) + H+ + NADPH  (cytosol)
   Genes: ECP030230812_RS17925
   KEGG R01899; MetaNetX MNXR105340

5. Oxalosuccinate:NADP+ Oxidoreductase (Decarboxylating) Ec:1.1.1.42
   oxalatosuccinate(3-) + H+ → 2-Oxoglutarate + CO2  (cytosol)
   Genes: ECP030230812_RS17925
   KEGG R00268; MetaNetX MNXR105305

Genes: ECP030230812_RS17925, ECP030230812_RS03295, ECP030230812_RS21040